S1SBMLmodel (csiharath/Mitocore_Calpainopathy): Cytosolic misc
Organism: Homo sapiens
5 reactions and 14 genes.

- 2-Oxoglutarate + L-Alanine <-> Pyruvate + L-Glutamate in the cytosol. ALATA L L-Alanine + 2-Oxoglutarate --> Pyruvate + L-Glutamate (EC 2.6.1.2), encoded by GPT.
- ATP + GDP <-> ADP + GTP in the cytosol. NDPK1 ATP + GDP --> ADP + GTP (EC 2.7.4.6), encoded by NME1-NME2 or NME3 or NME6 or NME7 or CMPK1 or AK1 or AK4 or AK5 or AK7 or AK8 or AK9.
- H2O + Fumarate <-> (S)-Malate in the cytosol. FUM Fumarate + H2O --> (S)-Malate (EC 4.2.1.2), encoded by FH.
- NADP + (S)-Malate -> NADPH + Pyruvate + CO2 in the cytosol. ME2 (S)-Malate + NADP+ --> Pyruvate + CO2 + NADPH + H+ (EC 1.1.1.40), encoded by ME1.
- ATP + AMP <-> 2 ADP in the cytosol. ADK1 ATP + AMP --> 2 ADP (EC 2.7.4.3), encoded by AK1.

Genes: ME1, GPT, NME1-NME2, NME3, NME6, NME7, CMPK1, AK1, AK4, AK5, AK7, AK8, AK9, FH